Nucleotide sugar metabolism in Escherichia coli 95 0183
Subsystem of AGORA2 Escherichia coli 95 0183, a genome-scale metabolic model of Escherichia coli 95 0183, version 2.01. It holds 6 reactions and 10 genes.

1. GTP:alpha-D-glucose-1-phosphate guanylyltransferase (AGPGT)
   D-Glucose 1-phosphate + GTP + proton → GDP-glucose + Diphosphate  (cytosol)
   Genes: EC950183_RS19435 or WP_000011613.1

2. CDP-3,6-dideoxy-D-glucose 2-epimerase (DDOGE)
   CDP-3,6-dideoxy-D-glucose ⇌ CDP-3,6-dideoxy-D-mannose  (cytosol)
   Genes: EC950183_RS03180

3. ADP:glucose-1-phosphate adenylyltransferase (G1PAT)
   ADP + D-Glucose 1-phosphate + proton ⇌ ADP alpha-D-glucoside(2-) + hydrogenphosphate  (cytosol)
   Genes: WP_001090366.1

4. Glucose-1-Phosphate Thymidylyltransferase (G1PTT), EC 2.7.7.24
   dTTP + D-Glucose 1-phosphate + proton → dTDP-glucose(2-) + Diphosphate  (cytosol)
   Genes: EC950183_RS03165 or WP_000676061.1

5. DTDPglucose 4, 6-Dehydratase (TDPGDH), EC 4.2.1.46
   dTDP-glucose(2-) → dTDP-4-dehydro-6-deoxy-alpha-D-glucose(2-) + Water  (cytosol)
   Genes: EC950183_RS03170 or WP_001226597.1

6. ATP:D-ribose-5-phosphate 1-phosphotransferase (R5PPT)
   ATP + alpha-D-Ribose 5-phosphate ⇌ ADP + proton + D-Ribose 1,5-bisphosphate  (cytosol)
   Genes: EC950183_RS16555 or WP_000068079.1